25571 (SBRG/Pseudomonas_putida_GEMs): Tyrosine metabolism
Organism: an organism or community that the file does not name
6 reactions and 6 genes.
The model file names no subsystems; reactions are grouped by the subsystem or pathway that their identifiers have in BiGG, VMH, KEGG or MetaCyc, so a group may be only a fragment of its pathway.

reaction | equation | compartment | EC | gene rule | PMID
4 Hydroxyphenylpyruvateoxygen oxidoreductase | 3-(4-Hydroxyphenyl)pyruvate + O2 => CO2 + Homogentisate | cytosol | 1.13.11.27 | hpd [a25571_00692] | -
Homogentisateoxygen 1 2 oxidoreductase decyclizing | Homogentisate + O2 => 4 Maleylacetoacetate + H+ | cytosol | 1.13.11.5 | 12633_04635 | -
maleylacetoacetate isomerase | 4 Maleylacetoacetate => 4 Fumarylacetoacetate | cytosol | 5.2.1.2 | PP_4619 | -
fumarylacetoacetase | 4 Fumarylacetoacetate + H2O => Acetoacetate + Fumarate + H+ | cytosol | 3.7.1.2 | PP_4620 | -
3 Hydroxy L tyrosine carboxy lyase | 3,4-Dihydroxy-L-phenylalanine + H+ => CO2 + Dopamine | cytosol | 4.1.1.28 | PP_2552 | -
4HOXPACDOX LPAREN NADP RPAREN | 4-Hydroxyphenylacetaldehyde + H2O + Nicotinamide adenine dinucleotide phosphate => 4-Hydroxyphenylacetate + 2 H+ + Nicotinamide adenine dinucleotide phosphate - reduced | cytosol | 1.2.1.5 | 31800_04231 | -